Arginine biosynthesis - Yersinia enterocolitica 2516-87
KEGG pathway yet00220
Organism: Yersinia enterocolitica 2516-87 (Prokaryotes > Bacteria > Enterobacteria > Yersinia)
Projected from a reference pathway through KEGG orthologs, so not all of it need apply to this organism.
Class: Metabolism > Amino acid metabolism

[Ornithine biosynthesis, glutamate => ornithine (module M00028, complete in this genome)]
1. L-Glutamate => N-Acetyl-L-glutamate. Acetyl-CoA + L-Glutamate <=> CoA + N-Acetyl-L-glutamate (R00259, EC 2.3.1.1). Catalysed by amino-acid N-acetyltransferase: argA (CH48_760).
2. N-Acetyl-L-glutamate => N-Acetyl-L-glutamate 5-phosphate. ATP + N-Acetyl-L-glutamate <=> ADP + N-Acetyl-L-glutamate 5-phosphate (R02649, EC 2.7.2.8). Catalysed by acetylglutamate kinase: argB (CH48_1801).
3. N-Acetyl-L-glutamate 5-phosphate => N-Acetyl-L-glutamate 5-semialdehyde. N-Acetyl-L-glutamate 5-semialdehyde + Orthophosphate + NADP+ <=> N-Acetyl-L-glutamate 5-phosphate + NADPH + H+ (R03443, EC 1.2.1.38). Catalysed by N-acetyl-gamma-glutamyl-phosphate reductase: argC (CH48_1800).
4. N-Acetyl-L-glutamate 5-semialdehyde => N-Acetylornithine. N-Acetylornithine + 2-Oxoglutarate <=> N-Acetyl-L-glutamate 5-semialdehyde + L-Glutamate (R02283, EC 2.6.1.11). Catalysed by acetylornithine/N-succinyldiaminopimelate aminotransferase: astC (CH48_1399).
5. N-Acetylornithine => L-Ornithine. N-Acetylornithine + H2O <=> Acetate + L-Ornithine (R00669, EC 3.5.1.16). Catalysed by acetylornithine deacetylase: argE (CH48_1799).

[Arginine biosynthesis, ornithine => arginine (module M00844, complete in this genome)]
1. Carbamoyl phosphate + L-Ornithine => L-Citrulline. Carbamoyl phosphate + L-Ornithine <=> Orthophosphate + L-Citrulline (R01398, EC 2.1.3.3). Catalysed by ornithine carbamoyltransferase: argF (CH48_1104).
2. L-Citrulline + L-Aspartate => N-(L-Arginino)succinate. ATP + L-Citrulline + L-Aspartate <=> AMP + Diphosphate + N-(L-Arginino)succinate (R01954, EC 6.3.4.5). Catalysed by argininosuccinate synthase: argG (CH48_3205).
3. N-(L-Arginino)succinate => L-Arginine + Fumarate. N-(L-Arginino)succinate <=> Fumarate + L-Arginine (R01086, EC 4.3.2.1). Catalysed by argininosuccinate lyase: argH (CH48_1802).

[Further reactions]
* N-Acetyl-L-citrulline => L-Citrulline. N-Acetyl-L-citrulline + H2O <=> Acetate + L-Citrulline (R09107, EC 3.5.1.16). Catalysed by acetylornithine deacetylase: argE.
* Ammonia => L-Glutamine. ATP + L-Glutamate + Ammonia <=> ADP + Orthophosphate + L-Glutamine (R00253, EC 6.3.1.2). Catalysed by glutamine synthetase: glnA (CH48_1710).
* L-Glutamate <=> Ammonia. L-Glutamate + NADP+ + H2O <=> 2-Oxoglutarate + Ammonia + NADPH + H+ (R00248, EC 1.4.1.4). Catalysed by glutamate dehydrogenase (NADP+): CH48_1503.
* L-Arginine <=> L-Citrulline. L-Arginine + H2O <=> L-Citrulline + Ammonia (R00552, EC 3.5.3.6). Catalysed by arginine deiminase: arcA (CH48_1064).
* L-Glutamine => Ammonia. L-Glutamine + H2O <=> L-Glutamate + Ammonia (R00256, EC 3.5.1.2). Catalysed by glutaminase: glsA (CH48_3999), glsA (CH48_2227), glsA (CH48_2415).
* Urea => Ammonia + HCO3-. Urea + 2 H2O <=> HCO3- + 2 Ammonia (R13420, EC 3.5.1.5). Catalysed by urease subunit alpha: ureC (CH48_650); urease subunit beta: ureB (CH48_651); urease subunit gamma: ureA (CH48_652).
* 2-Oxoglutarate => L-Glutamate. L-Alanine + 2-Oxoglutarate <=> Pyruvate + L-Glutamate (R00258, EC 2.6.1.2). Catalysed by alanine-synthesizing transaminase: CH48_313.
* 2-Oxoglutarate => L-Glutamate. L-Aspartate + 2-Oxoglutarate <=> Oxaloacetate + L-Glutamate (R00355, EC 2.6.1.1). Catalysed by aspartate aminotransferase: aspC (CH48_92).

[Modules complete in this genome]
* Ornithine biosynthesis, glutamate => ornithine (M00028)
* Arginine biosynthesis, ornithine => arginine (M00844)
